One subsystem of AGORA2 Helicobacter pylori GAM101Biv, a genome-scale metabolic model of Helicobacter pylori GAM101Biv, version 2.01: 13 reactions and 11 genes.
Reactions are grouped by the subsystem they have in other AGORA2 strains.

1. 3-Mercaptopyruvate:Cyanide Sulfurtransferase, EC 2.8.1.2
   3-mercaptopyruvate + Sulfite → Pyruvate + thiosulfate(2-)  (cytoplasm)
   Genes: HMPREF1392_RS07270 or WP_001924962.1 or WP_025448569.1

2. 3-Mercaptopyruvate Sulfurtransferase, EC 2.8.1.2
   hydrogen cyanide + 3-mercaptopyruvate → H+ + Pyruvate + thiocyanate  (cytoplasm)
   Genes: HMPREF1392_RS07270 or WP_001924962.1 or WP_025448569.1

3. L-methionine-S-oxide reductase, reversible, EC 1.8.4.13, 1.8.4.14
   L-Methionine Sulfoxide + Reduced thioredoxin ⇌ H2O + L-methionine + Oxidized thioredoxin  (cytoplasm)
   Genes: HMPREF1392_RS04310

4. Methionine Adenosyltransferase, EC 2.5.1.6
   ATP + H2O + L-methionine → S-Adenosyl-L-methionine + phosphate + Diphosphate  (cytoplasm)
   Genes: HMPREF1392_RS04170

5. S-ribosylhomocysteine cleavage enzyme, EC 4.4.1.21
   S-Ribosyl-L-homocysteine → 4,5-dihydroxy-2,3-pentanedione + L-homocysteine  (cytoplasm)
   Genes: HMPREF1392_RS03730

6. Cystathionine Beta-Synthase, EC 4.2.1.22
   L-homocysteine + L-serine → L-cystathionine + H2O  (cytoplasm)
   Genes: 1159020.3.301_8.peg

7. Cystathionine G-Lyase, EC 4.4.1.1
   L-cystathionine + H2O → 2-Oxobutanoate + L-cysteine + Ammonium  (cytoplasm)
   Genes: HMPREF1392_RS03735

8. O-succinylhomoserine lyase (elimination), reversible, EC 4.2.99.9
   H2O + O-Succinyl-L-homoserine ⇌ 2-Oxobutanoate + H+ + Ammonium + Succinate  (cytoplasm)
   Genes: WP_025448537.1

9. O-succinylhomoserine lyase reversible, EC 4.2.99.9
   L-cysteine + O-Succinyl-L-homoserine ⇌ L-cystathionine + H+ + Succinate  (cytoplasm)
   Genes: WP_025448537.1

10. Cysteine Desulfhydrase, EC 4.4.1.1
   L-cysteine + H2O → Hydrogen sulfide + Ammonium + Pyruvate  (cytoplasm)
   Genes: HMPREF1392_RS03735

11. cysteine synthase, EC 2.5.1.47
   O-Acetyl-L-serine + Hydrogen sulfide → Acetate + L-cysteine + H+  (cytoplasm)
   Genes: 1159020.3.301_8.peg

12. Serine acetyltransferase (EC 2.3.1.30)
   Acetyl-CoA + L-serine → O-Acetyl-L-serine + CoA  (cytoplasm)
   Genes: 1159020.3.967_1.peg

13. L-Serine Ammonia-Lyase Ec:4.3.1.17
   L-serine → Ammonium + Pyruvate  (cytoplasm)
   Genes: HMPREF1392_RS03850 and HMPREF1392_RS03850

Subsystem: Methionine and cysteine metabolism